One subsystem of NM10 (wtscott31/megasphaera-mjr8396c-gem), a genome-scale metabolic model of an organism or community that the file does not name: 6 reactions and 2 genes.

- L-Alanine ⇌ D-Alanine in the cytosol. alanine racemase (EC 5.1.1.10, 5.1.1.1), encoded by APHY01000046_1_25 or APHY01000082_1_2.
- L-Glutamine ⇌ D-Glutamine in the cytosol. glutamine racemase (EC 5.1.1.10, 5.1.1.1), encoded by APHY01000046_1_25 or APHY01000082_1_2.
- L-Serine ⇌ D-Serine in the cytosol. serine racemase (EC 5.1.1.10, 5.1.1.1), encoded by APHY01000046_1_25 or APHY01000082_1_2.
- Ornithine ⇌ D-Ornithine in the cytosol. ornithine racemase (EC 5.1.1.10, 5.1.1.1), encoded by APHY01000046_1_25 or APHY01000082_1_2.
- L-Cysteine ⇌ D-Cysteine in the cytosol. 2-Amino-3-mercaptopropionic acid racemase (EC 5.1.1.10, 5.1.1.1), encoded by APHY01000046_1_25 or APHY01000082_1_2.
- L-Amino acid ⇌ D-Amino acid in the cytosol. amino-acid racemase (EC 5.1.1.10, 5.1.1.1), encoded by APHY01000046_1_25 or APHY01000082_1_2.

Genes: APHY01000046_1_25, APHY01000082_1_2

Subsystem: ansatrienin biosynthesis